Terpenoid backbone biosynthesis - Mycobacterium tuberculosis CCDC5180
KEGG pathway mtl00900
Organism: Mycobacterium tuberculosis CCDC5180 (Prokaryotes > Bacteria > Actinomycetota > Mycobacterium)
Derived from the reference map by orthology, which does not show that the pathway is active here.
Class: Metabolism > Metabolism of terpenoids and polyketides

[C5 isoprenoid biosynthesis, non-mevalonate pathway (module M00096, complete in this genome)]
1. D-Glyceraldehyde 3-phosphate + Pyruvate <=> 1-Deoxy-D-xylulose 5-phosphate. Pyruvate + D-Glyceraldehyde 3-phosphate <=> 1-Deoxy-D-xylulose 5-phosphate + CO2 (R05636, EC 2.2.1.7). Catalysed by 1-deoxy-D-xylulose-5-phosphate synthase: CCDC5180_2435, CCDC5180_3079.
2. 1-Deoxy-D-xylulose 5-phosphate => 2-C-Methyl-D-erythritol 4-phosphate. 2-C-Methyl-D-erythritol 4-phosphate + NADP+ <=> 1-Deoxy-D-xylulose 5-phosphate + NADPH + H+ (R05688, EC 1.1.1.267). Catalysed by 1-deoxy-D-xylulose-5-phosphate reductoisomerase: CCDC5180_2599.
3. 2-C-Methyl-D-erythritol 4-phosphate => 4-(Cytidine 5'-diphospho)-2-C-methyl-D-erythritol. 2-C-Methyl-D-erythritol 4-phosphate + CTP <=> 4-(Cytidine 5'-diphospho)-2-C-methyl-D-erythritol + Diphosphate (R05633, EC 2.7.7.60). Catalysed by 2-C-methyl-D-erythritol 4-phosphate cytidylyltransferase: CCDC5180_3275.
4. 4-(Cytidine 5'-diphospho)-2-C-methyl-D-erythritol => 2-Phospho-4-(cytidine 5'-diphospho)-2-C-methyl-D-erythritol. 4-(Cytidine 5'-diphospho)-2-C-methyl-D-erythritol + ATP <=> 2-Phospho-4-(cytidine 5'-diphospho)-2-C-methyl-D-erythritol + ADP (R05634, EC 2.7.1.148). Catalysed by 4-diphosphocytidyl-2-C-methyl-D-erythritol kinase: CCDC5180_0927.
5. 2-Phospho-4-(cytidine 5'-diphospho)-2-C-methyl-D-erythritol => 2-C-Methyl-D-erythritol 2,4-cyclodiphosphate. 2-Phospho-4-(cytidine 5'-diphospho)-2-C-methyl-D-erythritol <=> 2-C-Methyl-D-erythritol 2,4-cyclodiphosphate + CMP (R05637, EC 4.6.1.12). Catalysed by 2-C-methyl-D-erythritol 2,4-cyclodiphosphate synthase: CCDC5180_3274.
6. 2-C-Methyl-D-erythritol 2,4-cyclodiphosphate => 1-Hydroxy-2-methyl-2-butenyl 4-diphosphate. 2-C-Methyl-D-erythritol 2,4-cyclodiphosphate + 2 Reduced ferredoxin <=> 1-Hydroxy-2-methyl-2-butenyl 4-diphosphate + H2O + 2 Oxidized ferredoxin (R08689, EC 1.17.7.1). Catalysed by (E)-4-hydroxy-3-methylbut-2-enyl-diphosphate synthase: CCDC5180_2597. Alternatively: 1-Hydroxy-2-methyl-2-butenyl 4-diphosphate + H2O + Oxidized flavodoxin <=> 2-C-Methyl-D-erythritol 2,4-cyclodiphosphate + Reduced flavodoxin (R10859, EC 1.17.7.3). Catalysed by (E)-4-hydroxy-3-methylbut-2-enyl-diphosphate synthase: CCDC5180_2597.
7. 1-Hydroxy-2-methyl-2-butenyl 4-diphosphate => Isopentenyl diphosphate. 1-Hydroxy-2-methyl-2-butenyl 4-diphosphate + 2 Reduced ferredoxin + 2 H+ <=> Isopentenyl diphosphate + 2 Oxidized ferredoxin + H2O (R05884, EC 1.17.7.4). Catalysed by 4-hydroxy-3-methylbut-2-en-1-yl diphosphate reductase: CCDC5180_1017, CCDC5180_3080.
8. Isopentenyl diphosphate <=> Dimethylallyl diphosphate (R01123, EC 5.3.3.2). Catalysed by isopentenyl-diphosphate Delta-isomerase: CCDC5180_1600.

[C10-C20 isoprenoid biosynthesis, bacteria (module M00364, complete in this genome)]
1. Dimethylallyl diphosphate + Isopentenyl diphosphate => Geranyl diphosphate. Dimethylallyl diphosphate + Isopentenyl diphosphate <=> Diphosphate + Geranyl diphosphate (R01658, EC 2.5.1.1). Catalysed by geranylgeranyl diphosphate synthase, type I: CCDC5180_3081, CCDC5180_3097, CCDC5180_1982.
2. Geranyl diphosphate + Isopentenyl diphosphate => trans,trans-Farnesyl diphosphate. Geranyl diphosphate + Isopentenyl diphosphate <=> Diphosphate + trans,trans-Farnesyl diphosphate (R02003, EC 2.5.1.10). Catalysed by geranylgeranyl diphosphate synthase, type I: CCDC5180_3081, CCDC5180_3097, CCDC5180_1982.
3. trans,trans-Farnesyl diphosphate + Isopentenyl diphosphate => Geranylgeranyl diphosphate. trans,trans-Farnesyl diphosphate + Isopentenyl diphosphate <=> Diphosphate + Geranylgeranyl diphosphate (R02061, EC 2.5.1.29). Catalysed by geranylgeranyl diphosphate synthase, type I: CCDC5180_3081, CCDC5180_3097, CCDC5180_1982.

[Further reactions]
  Acetyl-CoA <=> Acetoacetyl-CoA. 2 Acetyl-CoA <=> CoA + Acetoacetyl-CoA (R00238, EC 2.3.1.9). Catalysed by acetyl-CoA C-acetyltransferase: CCDC5180_0225, CCDC5180_1702, CCDC5180_0836, CCDC5180_1217, CCDC5180_0984, CCDC5180_0787, CCDC5180_3216, CCDC5180_3239, CCDC5180_3249.
  Geranyl diphosphate + Isopentenyl diphosphate => 2-cis,6-trans-Farnesyl diphosphate. Geranyl diphosphate + Isopentenyl diphosphate <=> 2-cis,6-trans-Farnesyl diphosphate + Diphosphate (R08528, EC 2.5.1.68). Catalysed by short-chain Z-isoprenyl diphosphate synthase: CCDC5180_0995.
  2-cis,6-trans-Farnesyl diphosphate => trans,octacis-Decaprenyl diphosphate. 2-cis,6-trans-Farnesyl diphosphate + 7 Isopentenyl diphosphate <=> trans,octacis-Decaprenyl diphosphate + 7 Diphosphate (R09244, EC 2.5.1.86). Catalysed by trans,polycis-decaprenyl diphosphate synthase: CCDC5180_2155.
  1-Hydroxy-2-methyl-2-butenyl 4-diphosphate => Dimethylallyl diphosphate. Dimethylallyl diphosphate + 2 Oxidized ferredoxin + H2O <=> 1-Hydroxy-2-methyl-2-butenyl 4-diphosphate + 2 Reduced ferredoxin + 2 H+ (R08210, EC 1.17.7.4). Catalysed by 4-hydroxy-3-methylbut-2-en-1-yl diphosphate reductase: CCDC5180_1017, CCDC5180_3080.

[Modules complete in this genome]
  C10-C20 isoprenoid biosynthesis, bacteria (M00364)
  C10-C20 isoprenoid biosynthesis, archaea (M00365)
  C5 isoprenoid biosynthesis, non-mevalonate pathway (M00096)
